BiGGr 562_15210: Glycine and Serine Metabolism
Organism: Escherichia coli (genome 562.15210)
19 reactions and 21 genes.

1. L-threonine dehydrogenase (THRD), EC 1.1.1.103
   NAD(1-) + L-threonine zwitterion => L-2-amino-3-oxobutanoic acid + hydron + NADH(2-)  (cytosol)
   Genes: BDFIMMFB_04831 or BDFIMMFB_04857

2. glycine C-acetyltransferase (GLYAT), EC 2.3.1.29, 2.3.1.37
   acetyl-CoA(4-) + glycine <=> L-2-amino-3-oxobutanoic acid + coenzyme A(4-)  (cytosol)
   Genes: BDFIMMFB_04830

3. (S)-alpha-hydroxyglutarate dehydrogenase (AHGDx), EC 1.1.1.272, 1.1.1.399, 1.1.1.
   NAD(1-) + (S)-2-hydroxyglutarate(2-) <=> 2-oxoglutarate(2-) + hydron + NADH(2-)  (cytosol)
   Genes: BDFIMMFB_00915

4. (R)-alpha-hydroxyglutarate dehydrogenase (ARHGDx)
   NAD(1-) + (R)-2-hydroxyglutarate(2-) <=> 2-oxoglutarate(2-) + hydron + NADH(2-)  (cytosol)
   Genes: BDFIMMFB_00915

5. L-serine dehydrogenase (LSERDHr), EC 1.1.1.276
   NADP(3-) + L-serine <=> L-3-oxoalanine zwitterion + hydron + NADPH(4-)  (cytosol)
   Genes: BDFIMMFB_02327

6. D-serine dehydrogenase (DSERDHr)
   NADP(3-) + D-serine <=> L-3-oxoalanine zwitterion + hydron + NADPH(4-)  (cytosol)
   Genes: BDFIMMFB_02327

7. glycerate kinase (GLYCK2), EC 2.7.1.165, 2.7.1.31
   ATP(4-) + D-glycerate => 2-phosphonato-D-glycerate(3-) + ADP(3-) + hydron  (cytosol)
   Genes: BDFIMMFB_00621

8. phospho-L-serine phosphatase (periplasmic) (PSP_Lpp), EC 3.1.3.3
   H2O + O-phosphonato-L-serine(2-) => phosphate + L-serine  (periplasm)
   Genes: BDFIMMFB_04327 or BDFIMMFB_03542

9. sarcosine oxidase (SARCOX), EC 1.5.3.1
   H2O + dioxygen + sarcosine => formaldehyde + glycine + hydrogen peroxide  (cytosol)
   Genes: BDFIMMFB_02910

10. glycine hydroxymethyltransferase, reversible (GHMT2r), EC 2.1.2.1
   L-serine + (6S)-5,6,7,8-tetrahydrofolate(2-) <=> glycine + H2O + (6R)-5,10-methylenetetrahydrofolate(2-)  (cytosol)
   Genes: BDFIMMFB_01246

11. 4-hydroxy-L-threonine aldolase (4HTHRA)
   4-hydroxy-L-threonine <=> (Z)-1,2-ethenediol + glycine  (cytosol)
   Genes: BDFIMMFB_03074

12. N-methyltryptophan oxidase (MTRPOX), EC 1.5.3.2
   3-(1H-indol-3-yl)-2-(methylamino)propanoic acid + H2O + dioxygen => formaldehyde + hydrogen peroxide + L-tryptophan zwitterion  (cytosol)
   Genes: BDFIMMFB_02910

13. phosphoglycerate dehydrogenase (PGCD), EC 1.1.1.95
   3-phosphonato-D-glycerate(3-) + NAD(1-) => 3-phosphonatooxypyruvate(3-) + hydron + NADH(2-)  (cytosol)
   Genes: BDFIMMFB_00915

14. phosphoserine transaminase (PSERT), EC 2.6.1.52
   3-phosphonatooxypyruvate(3-) + L-glutamate(1-) => 2-oxoglutarate(2-) + O-phosphonato-L-serine(2-)  (cytosol)
   Genes: BDFIMMFB_03040

15. phosphoserine phosphatase (L-serine) (PSP_L), EC 3.1.3.3
   H2O + O-phosphonato-L-serine(2-) => phosphate + L-serine  (cytosol)
   Genes: BDFIMMFB_03977

16. L-serine deaminase (SERD_L), EC 4.3.1.15, 4.3.1.17, 4.3.1.19
   L-serine => ammonium + pyruvate  (cytosol)
   Genes: BDFIMMFB_00628 or BDFIMMFB_02094 or BDFIMMFB_01038 or BDFIMMFB_04711 or BDFIMMFB_00623

17. D-serine deaminase (SERD_D), EC 4.3.1.18
   D-serine => ammonium + pyruvate  (cytosol)
   Genes: BDFIMMFB_01405

18. S-2-hydroxyglutarate oxidase (SHGO)
   dioxygen + (S)-2-hydroxyglutarate(2-) => 2-oxoglutarate(2-) + hydrogen peroxide  (cytosol)
   Genes: BDFIMMFB_01177

19. 4-Hydroxy-L-threonine kinase (4HTHRK), EC 2.7.1
   4-hydroxy-L-threonine + ATP(4-) => ADP(3-) + hydron + 4-(phosphonatooxy)-L-threonine(2-)  (cytosol)
   Genes: BDFIMMFB_03961

Genes: BDFIMMFB_00628, BDFIMMFB_02094, BDFIMMFB_01038, BDFIMMFB_04711, BDFIMMFB_00623, BDFIMMFB_04831, BDFIMMFB_04857, BDFIMMFB_01246, BDFIMMFB_04830, BDFIMMFB_00621, BDFIMMFB_03040, BDFIMMFB_03977, BDFIMMFB_00915, BDFIMMFB_04327, BDFIMMFB_03542, BDFIMMFB_02910, BDFIMMFB_01405, BDFIMMFB_02327, BDFIMMFB_01177, BDFIMMFB_03074, BDFIMMFB_03961